Cardiolipin Biosynthesis CL(i-13:0/i-17:0/i-17:0/a-17:0) (SMP0058707, PW059632)

Organism: Homo sapiens
Category: Disease

Description
Cardiolipin (CL) is an important component of the inner mitochondrial membrane where it constitutes about 20% of the total lipid composition. It is essential for the optimal function of numerous enzymes that are involved in mitochondrial energy metabolism. (Wikipedia) Cardiolipin biosynthesis occurs mainly in the mitochondria, but there also exists an alternative synthesis route for CDP-diacylglycerol that takes place in the endoplasmic reticulum. This second route may supplement this pathway. All membrane-localized enzymes are coloured dark green in the image. First, dihydroxyacetone phosphate (or glycerone phosphate) from glycolysis is used by the cytosolic enzyme glycerol-3-phosphate dehydrogenase [NAD(+)] to synthesize sn-glycerol 3-phosphate. Second, the mitochondrial outer membrane enzyme glycerol-3-phosphate acyltransferase esterifies an acyl-group to the sn-1 position of sn-glycerol 3-phosphate to form 1-acyl-sn-glycerol 3-phosphate (lysophosphatidic acid or LPA). Third, the enzyme 1-acyl-sn-glycerol-3-phosphate acyltransferase converts LPA into phosphatidic acid (PA or 1,2-diacyl-sn-glycerol 3-phosphate) by esterifying an acyl-group to the sn-2 position of the glycerol backbone. PA is then transferred to the inner mitochondrial membrane to continue cardiolipin synthesis. Fourth, magnesium-dependent phosphatidate cytidylyltransferase catalyzes the conversion of PA into CDP-diacylglycerol. Fifth, CDP-diacylglycerol--glycerol-3-phosphate 3-phosphatidyltransferase synthesizes phosphatidylglycerophosphate (PGP). Sixth, phosphatidylglycerophosphatase and protein-tyrosine phosphatase dephosphorylates PGP to form phosphatidylglycerol (PG). Last, cardiolipin synthase catalyzes the synthesis of cardiolipin by transferring a phosphatidyl group from a second CDP-diacylglycerol to PG. It requires a divalent metal cation cofactor. Newly synthesized cardiolipins undergo remodeling, a process carried out by the enzyme tafazzin. A mutated tafazzin gene disrupts this post-synthetic remodeling and causes Barth syndrome (BTHS), an X-linked human disease (PMID: 16973164). BTHS patients seem to lack acyl specificity and consequently, many potential cardiolipin species can exist (PMID: 16226238).

Reactions and transport
1. NADH + Dihydroxyacetone phosphate + Hydrogen Ion => NAD + Glycerol 3-phosphate; catalyst: Glycerol-3-phosphate dehydrogenase [NAD(+)], cytoplasmic (GPD1)
2. Isotridecanoyl-CoA + Glycerol 3-phosphate => Coenzyme A + LPA(i-13:0/0:0); catalyst: Glycerol-3-phosphate acyltransferase 1, mitochondrial (GPAM)
3. LPA(i-13:0/0:0) + Isoheptadecanoyl-CoA => Coenzyme A + PA(i-13:0/i-17:0); catalyst: 1-acyl-sn-glycerol-3-phosphate acyltransferase epsilon (AGPAT5)
4. Cytidine triphosphate + PA(i-13:0/i-17:0) => CDP-DG(i-13:0/i-17:0) + Pyrophosphate; catalyst: Phosphatidate cytidylyltransferase 2 (CDS2); EC 2.7.7.41
5. CDP-DG(i-13:0/i-17:0) + Glycerol 3-phosphate => Cytidine monophosphate + PGP(i-13:0/i-17:0); catalyst: CDP-diacylglycerol--glycerol-3-phosphate 3-phosphatidyltransferase, mitochondrial (PGS1); EC 2.7.8.5
6. Water + PGP(i-13:0/i-17:0) => PG(i-13:0/i-17:0) + Phosphate; catalyst: Phosphatidylglycerophosphatase and protein-tyrosine phosphatase 1 (PTPMT1)
7. PG(i-13:0/i-17:0) + CDP-DG(i-17:0/a-17:0) => Cytidine monophosphate + CL(i-13:0/i-17:0/i-17:0/a-17:0); catalyst: Cardiolipin synthase (CRLS1)

Linked pathways
Glycolysis via Dihydroxyacetone phosphate

Proteins
Phosphatidate cytidylyltransferase 2 (CDS2, O95674); Cardiolipin synthase (CRLS1, Q9UJA2); CDP-diacylglycerol--glycerol-3-phosphate 3-phosphatidyltransferase, mitochondrial (PGS1, Q32NB8); Glycerol-3-phosphate acyltransferase 1, mitochondrial (GPAM, Q9HCL2); Glycerol-3-phosphate dehydrogenase [NAD(+)], cytoplasmic (GPD1, P21695); Phosphatidylglycerophosphatase and protein-tyrosine phosphatase 1 (PTPMT1, Q8WUK0); 1-acyl-sn-glycerol-3-phosphate acyltransferase epsilon (AGPAT5, Q9NUQ2)

Metabolites
CDP-DG(i-13:0/i-17:0); CDP-DG(i-17:0/a-17:0); CL(i-13:0/i-17:0/i-17:0/a-17:0); Coenzyme A; Cytidine monophosphate; Cytidine triphosphate; Dihydroxyacetone phosphate; Glycerol 3-phosphate; Hydrogen Ion; Isoheptadecanoyl-CoA; Isotridecanoyl-CoA; LPA(i-13:0/0:0); NAD; NADH; PA(i-13:0/i-17:0); PG(i-13:0/i-17:0); PGP(i-13:0/i-17:0); Phosphate; Pyrophosphate; Water

References
PMID 16678169, PMID 21173190, PMID 22409430, PMID 18238778, PMID 16460752, PMID 24549054, PMID 7772607, PMID 14702039, PMID 17974005